Nucleotide Salvage Pathway in an organism or community that the file does not name
Subsystem of CparvumIowaII (acalvarezy/Crypto_transcriptomics), a genome-scale metabolic model of an organism or community that the file does not name. It holds 7 reactions and 7 genes.
The model file names no subsystems; reactions are grouped by the subsystem or pathway that their identifiers have in BiGG, VMH, KEGG or MetaCyc, so a group may be only a fragment of its pathway.

reaction | equation | compartment | EC | gene rule | PMID
ADNK1: Adenosine kinase | Adenosine + ATP -> ADP + AMP + H+ | cytoplasm | 2.7.1.74, 2.7.1.20 | cgd5_3360-RA-p1 | -
NTPP1: Nucleoside triphosphate pyrophosphorylase (dgtp) | DGTP + H2O -> DGMP + H+ + Diphosphate | cytoplasm | 3.6.1.19, 3.6.1.9, 3.6.1.- | cgd4_4150-RA-p1 | -
NTD8: 5'-nucleotidase (dGMP) | DGMP + H2O -> Deoxyguanosine + Phosphate | cytoplasm | 3.1.3.5, 3.1.3.89 | cgd5_3460-RA-p1 or cgd6_4880-RA-p1 | -
PUNP4: Purine-nucleoside phosphorylase (Deoxyguanosine) | Deoxyguanosine + Phosphate -> 2-Deoxy-D-ribose 1-phosphate + Guanine | cytoplasm | 2.4.2.4, 2.4.2.1 | - | -
ADK1: Adenylate kinase | AMP + ATP -> 2 ADP | cytoplasm | 2.7.4.3 | cgd1_3140-RA-p1 or cgd3_3270-RA-p1 or cgd5_3360-RA-p1 | -
PYK3: Pyruvate kinase(3) | GDP + H+ + Phosphoenolpyruvate -> GTP + Pyruvate | cytoplasm | 2.7.1.40 | cgd1_2040-RA-p1 | -
ADPRDP: ADPribose diphosphatase | ADPribose + H2O -> AMP + 2 H+ + Alpha-D-Ribose 5-phosphate | cytoplasm | 3.6.1.13 | - | -